MetaCyc:salicylate biosynthesis II in an organism or community that the file does not name
Subsystem of Model Exported from COBRA Toolbox (emilpaulitz/PCM), a genome-scale metabolic model of an organism or community that the file does not name. It holds 4 reactions and 2 genes.

1. chorismate hydroxymutase, EC 5.4.4.2
   2 H+, proton + Chorismate + 2.85024 prot_Q9M9V6 -> Isochorismate  (chloroplast)
   Genes: At1g18870

2. chorismate hydroxymutase (reversible), EC 5.4.4.2
   Isochorismate + 9.62747 prot_Q9M9V6 -> 2 H+, proton + Chorismate  (chloroplast)
   Genes: At1g18870

3. chorismate hydroxymutase, EC 5.4.4.2
   2 H+, proton + Chorismate + 2.85887 prot_Q9S7H8 -> Isochorismate  (chloroplast)
   Genes: At1g74710

4. chorismate hydroxymutase (reversible), EC 5.4.4.2
   Isochorismate + 9.65664 prot_Q9S7H8 -> 2 H+, proton + Chorismate  (chloroplast)
   Genes: At1g74710